universal_model_io (krotlkpt/D_glgC_FBA): Glutamate metabolism;Nitrogen metabolism
Organism: an organism or community that the file does not name
3 reactions.
The model file names no subsystems; reactions are grouped by the subsystem or pathway that their identifiers have in BiGG, VMH, KEGG or MetaCyc, so a group may be only a fragment of its pathway.

- ATP C10H12N5O13P3 + L-Glutamate + Ammonium => ADP C10H12N5O10P2 + L-Glutamine + H+ + Phosphate in the mitochondrion. Glutamate---ammonia ligase, mitochondria (EC 6.3.1.2), no gene assigned.
- ATP C10H12N5O13P3 + L-Glutamate + Ammonium => ADP C10H12N5O10P2 + L-Glutamine + H+ + Phosphate in the chloroplast. Glutamate---ammonia ligase, chloroplast (EC 6.3.1.2), no gene assigned.
- 2-Oxoglutarate + L-Glutamine + H+ + NADH => 2 L-Glutamate + NAD+ in the chloroplast. Glutamate synthase (NADH) (EC 1.4.1.14), no gene assigned.